One subsystem of Path2Models BMID000000140948, a genome-scale metabolic model of Bifidobacterium longum (strain DJO10A): 12 reactions and 11 genes.
The model assigns no subsystems; reactions are grouped by the KEGG pathway of their KEGG reaction, so a group may be only a fragment of its pathway. Arrows are two-way because the pipeline did not curate directions.

reaction | equation | compartment | EC | gene rule | PMID
ATP:thiamine-diphosphate phosphotransferase | Thiamin triphosphate + ADP <-> ATP + Thiamine diphosphate | intracellular | 2.7.4.15, 2.7.6.2 | BLD_0230 | -
ATP:thiamine diphosphotransferase | H(+) + AMP + Thiamine diphosphate <-> ATP + Thiamine | intracellular | 2.7.6.2 | BLD_0230 | -
Thiamin-triphosphate phosphohydrolase | Thiamin triphosphate + H2O <-> H(+) + Thiamine diphosphate + phosphate | intracellular | 3.6.1.28 | BLD_0230 | -
ATP:thiamin-phosphate phosphotransferase | ATP + thiamine(1+) monophosphate(2-) <-> ADP + Thiamine diphosphate | intracellular | 2.7.4.16 | - | -
L-cysteine:[ThiI] sulfurtransferase | L-cysteine zwitterion + [Enzyme]-cysteine <-> L-alanine zwitterion + [Enzyme]-S-sulfanylcysteine | intracellular | 2.8.1.7 | BLD_0244 or BLD_0603 | -
ATP:4-methyl-5-(2-hydroxyethyl)-thiazole 2-phosphotransferase | H(+) + ADP + 4-methyl-5-(2-phosphonatooxyethyl)thiazole(2-) <-> ATP + 5-(2-hydroxyethyl)-4-methylthiazole | intracellular | 2.7.1.50 | BLD_0133 or MetaCyc_GJB4_134_MONOMER | -
ATP:4-amino-2-methyl-5-phosphomethylpyrimidine phosphotransferase | 2-Methyl-4-amino-5-hydroxymethylpyrimidine diphosphate + ADP <-> ATP + 4-amino-2-methyl-5-phosphonatomethylpyrimidine(2-) | intracellular | 2.7.4.7 | BLD_0131 or MetaCyc_GJB4_132_MONOMER | -
ATP:4-amino-5-hydroxymethyl-2-methylpyrimidine 5-phosphotransferase | H(+) + ADP + 4-amino-2-methyl-5-phosphonatomethylpyrimidine(2-) <-> ATP + 4-amino-5-hydroxymethyl-2-methylpyrimidine | intracellular | 2.7.1.49 | BLD_0131 or MetaCyc_GJB4_132_MONOMER | -
R03472 | 4-amino-5-hydroxymethyl-2-methylpyrimidine <-> 5-amino-1-(5-phosphonato-D-ribosyl)imidazol-3-ium | intracellular | - | BLD_0132 | -
1-Deoxy-D-xylulose-5-phosphate pyruvate-lyase (carboxylating) | H(+) + pyruvate + D-glyceraldehyde 3-phosphate <-> CO(2) + 1-deoxy-D-xylulose 5-phosphate(2-) | intracellular | 2.2.1.7 | BLD_0889 or MetaCyc_GJB4_918_MONOMER | -
2-(2-carboxy-4-methylthiazol-5-yl)ethyl phosphate isomerase | 2-(2-carboxy-4-methylthiazol-5-yl)ethyl phosphate <-> (R,Z)- 2-(2-carboxy-4-methylthiazol-5(2H)-ylidene)ethyl phosphate | intracellular | 5.3.99.10 | - | -
2-methyl-4-amino-5-hydroxymethylpyrimidine-diphosphate:4-methyl-5-(2-phosphoethyl)-thiazole 2-methyl-4-aminopyridine-5-methenyltransferase | H(+) + 2-Methyl-4-amino-5-hydroxymethylpyrimidine diphosphate + 4-methyl-5-(2-phosphonatooxyethyl)thiazole(2-) <-> diphosphate(3-) + thiamine(1+) monophosphate(2-) | intracellular | 2.5.1.3 | MetaCyc_GJB4_133_MONOMER | -

Subsystem: Thiamine metabolism